One subsystem of Path2Models BMID000000141852, a genome-scale metabolic model of Blattabacterium sp. (Cryptocercus punctulatus) str. Cpu: 34 reactions and 26 genes.
The model assigns no subsystems; reactions are grouped by the KEGG pathway of their KEGG reaction, so a group may be only a fragment of its pathway. Arrows are two-way because the pipeline did not curate directions.

1. ATP:UMP phosphotransferase, EC 2.7.4.14, 2.7.4.22, 2.7.4.25, 2.7.4.4
   UDP + ADP <=> ATP + UMP(2-)  (intracellular)
   Genes: BLBCPU_111 or BLBCPU_057

2. Uridine 5'-monophosphate phosphohydrolase, EC 3.1.3.1, 3.1.3.2, 3.1.3.25, 3.1.3.31, 3.1.3.5, 3.1.4.16
   H2O + UMP(2-) <=> uridine + phosphate  (intracellular)
   Genes: BLBCPU_459

3. orotidine-5'-phosphate carboxy-lyase (UMP-forming), EC 4.1.1.23
   H(+) + orotidine 5'-phosphate(3-) <=> CO(2) + UMP(2-)  (intracellular)
   Genes: BLBCPU_480

4. (S)-dihydroorotate:fumarate oxidoreductase, EC 1.3.98.1
   orotate + succinate(2-) <=> (S)-dihydroorotate + fumarate(2-)  (intracellular)
   Genes: BLBCPU_481

5. (S)-dihydroorotate:quinone oxidoreductase, EC 1.3.5.2
   orotate + a quinol <=> a quinone + (S)-dihydroorotate  (intracellular)
   Genes: BLBCPU_481

6. (S)-dihydroorotate:NAD+ oxidoreductase, EC 1.3.1.14, 1.3.3.2, 1.3.99.11
   H(+) + NADH(2-) + orotate <=> (S)-dihydroorotate + NAD(+)  (intracellular)
   Genes: BLBCPU_481

7. Orotidine-5'-phosphate:diphosphate phospho-alpha-D-ribosyl-transferase, EC 2.4.2.10
   orotate + 5-phosphoribosyl diphosphate <=> diphosphate(3-) + orotidine 5'-phosphate(3-)  (intracellular)
   Genes: BLBCPU_480

8. UTP:RNA uridylyltransferase, EC 2.7.7.48, 2.7.7.52, 2.7.7.6
   diphosphate(3-) + A 3'-phosphopolynucleotide <=> UTP (3-) + A 3'-phosphopolynucleotide  (intracellular)
   Genes: BLBCPU_170 or BLBCPU_171 or BLBCPU_253

9. polyribonucleotide:phosphate uridylyltransferase, EC 2.7.7.8
   UDP + A 3'-phosphopolynucleotide <=> A 3'-phosphopolynucleotide + phosphate  (intracellular)
   Genes: BLBCPU_099

10. CTP:RNA cytidylyltransferase (DNA-directed), EC 2.7.7.48, 2.7.7.6
   A 3'-phosphopolynucleotide + CTP(3-) <=> diphosphate(3-) + A 3'-phosphopolynucleotide  (intracellular)
   Genes: BLBCPU_170 or BLBCPU_171 or BLBCPU_253

11. polyribonucleotide:phosphate cytidylyltransferase, EC 2.7.7.8
   CDP + A 3'-phosphopolynucleotide <=> A 3'-phosphopolynucleotide + phosphate  (intracellular)
   Genes: BLBCPU_099

12. Deoxycytidine triphosphate:DNA deoxynucleotidyltransferase (DNA-directed), EC 2.7.7.7
   diphosphate(3-) + DNA <=> dCTP(3-) + DNA  (intracellular)
   Genes: BLBCPU_047 or BLBCPU_293 or BLBCPU_309 or BLBCPU_499 or BLBCPU_551

13. ATP:dCDP phosphotransferase, EC 2.7.4.6
   H(+) + ATP + dCDP <=> dCTP(3-) + ADP  (intracellular)
   Genes: BLBCPU_421

14. deoxythymidine triphosphate:DNA deoxynucleotidyltransferase (DNA-directed), EC 2.7.7.7
   diphosphate(3-) + DNA <=> dTTP(3-) + DNA  (intracellular)
   Genes: BLBCPU_047 or BLBCPU_293 or BLBCPU_309 or BLBCPU_499 or BLBCPU_551

15. ATP:dTDP phosphotransferase, EC 2.7.4.6
   H(+) + dTDP + ATP <=> dTTP(3-) + ADP  (intracellular)
   Genes: BLBCPU_421

16. dUTP nucleotidohydrolase, EC 3.6.1.19, 3.6.1.23
   H2O + dUTP(3-) <=> H(+) + diphosphate(3-) + dUMP  (intracellular)
   Genes: BLBCPU_566 or BLBCPU_p001

17. dCMP aminohydrolase, EC 3.5.4.12, 3.5.4.14
   H(+) + H2O + dCMP(2-) <=> NH4(+) + dUMP  (intracellular)
   Genes: BLBCPU_473

18. 5,10-Methylenetetrahydrofolate:dUMP C-methyltransferase, EC 2.1.1.45
   (6R)-5,10-methylenetetrahydrofolate + dUMP <=> dTMP + dihydrofolate(2-)  (intracellular)
   Genes: BLBCPU_468

19. Thymidylate 5'-phosphohydrolase, EC 3.1.3.35, 3.1.3.5
   H2O + dTMP <=> thymidine + phosphate  (intracellular)
   Genes: BLBCPU_459

20. UTP:ammonia ligase (ADP-forming), EC 6.3.4.2
   2 H(+) + CTP(3-) + ADP + phosphate <=> UTP (3-) + NH4(+) + ATP  (intracellular)
   Genes: BLBCPU_210

21. ATP:UDP phosphotransferase, EC 2.7.4.6
   H(+) + UDP + ATP <=> UTP (3-) + ADP  (intracellular)
   Genes: BLBCPU_421

22. UTP:L-glutamine amido-ligase (ADP-forming), EC 6.3.4.2
   2 H(+) + CTP(3-) + ADP + L-glutamate + phosphate <=> UTP (3-) + H2O + ATP + L-glutamine zwitterion  (intracellular)
   Genes: BLBCPU_210

23. hydrogen-carbonate:L-glutamine amido-ligase (ADP-forming, carbamate-phosphorylating), EC 6.3.5.5
   H2O + 2 ATP + L-glutamine zwitterion + bicarbonate <=> 2 H(+) + carbamoyl phosphate(2-) + 2 ADP + L-glutamate + phosphate  (intracellular)
   Genes: BLBCPU_297 or BLBCPU_298

24. ATP:CDP phosphotransferase, EC 2.7.4.3, 2.7.4.6
   H(+) + CDP + ATP <=> CTP(3-) + ADP  (intracellular)
   Genes: BLBCPU_421

25. ATP:CMP phosphotransferase, EC 2.7.4.14, 2.7.4.25, 2.7.4.3
   CDP + ADP <=> ATP + CMP  (intracellular)
   Genes: BLBCPU_057

26. Cytidine-5'-monophosphate phosphohydrolase, EC 3.1.3.1, 3.1.3.2, 3.1.3.5
   H2O + CMP <=> cytidine + phosphate  (intracellular)
   Genes: BLBCPU_459

27. deoxyuridine:orthophosphate 2-deoxy-D-ribosyltransferase, EC 2.4.2.1, 2.4.2.2, 2.4.2.23, 2.4.2.4
   2'-deoxyuridine + phosphate <=> uracil + 2-deoxy-alpha-D-ribose 1-phosphate(2-)  (intracellular)
   Genes: BLBCPU_355

28. 2'-Deoxyuridine 5'-diphosphate:oxidized-thioredoxin 2'-oxidoreductase, EC 1.17.4.1
   thioredoxin + UDP <=> thioredoxin disulfide + H2O + dUDP  (intracellular)
   Genes: BLBCPU_291 or BLBCPU_p004

29. ATP:dUDP phosphotransferase, EC 2.7.4.6
   H(+) + ATP + dUDP <=> dUTP(3-) + ADP  (intracellular)
   Genes: BLBCPU_421

30. NADPH:oxidized-thioredoxin oxidoreductase, EC 1.6.4.5, 1.8.1.9
   H(+) + thioredoxin disulfide + NADPH <=> thioredoxin + NADP(+)  (intracellular)
   Genes: BLBCPU_044

31. 2'-Deoxycytidine diphosphate:oxidized-thioredoxin 2'-oxidoreductase, EC 1.17.4.1
   thioredoxin + CDP <=> thioredoxin disulfide + H2O + dCDP  (intracellular)
   Genes: BLBCPU_291 or BLBCPU_p004

32. ATP:dCMP phosphotransferase, EC 2.7.4.14, 2.7.4.25, 2.7.4.-
   dCDP + ADP <=> dCMP(2-) + ATP  (intracellular)
   Genes: BLBCPU_057

33. 2'-Deoxycytidine 5'-monophosphate phosphohydrolase, EC 3.1.3.-, 3.1.3.5
   H2O + dCMP(2-) <=> 2'-deoxycytidine + phosphate  (intracellular)
   Genes: BLBCPU_459

34. dCDP nucleotidohydrolase, EC 3.6.1.12, 3.6.1.15, 3.6.1.19, 3.6.1.6, 3.6.1.9
   H2O + dCDP <=> H(+) + dCMP(2-) + phosphate  (intracellular)
   Genes: BLBCPU_057

Subsystem: Pyrimidine metabolism